Methanothermobacter_A_sp_ (MetabioinfomicsLab/Sanguineti_2025_code): seed.pwy621
Organism: an organism or community that the file does not name
3 reactions and 11 genes.

- H2O + ATP => H+ + ADP + Phosphate in the cytosol. ATP phosphohydrolase (protein-secreting) (EC 3.6.3.14, 7.1.2.2), encoded by (mca_mca_bin_63425_contig_11079_12117_10873 and (mca_mca_bin_63425_contig_129665_1159_2913 or mca_mca_bin_63425_contig_13779_2302_1274 or mca_mca_bin_63425_contig_162267_1806_775 or mca_mca_bin_63425_contig_34758_251_1981 or mca_mca_bin_63425_contig_58093_456_3149) and mca_mca_bin_63425_contig_70376_1822_95) or mca_mca_bin_63425_contig_119385_955_233 or mca_mca_bin_63425_contig_120762_233_1426 or mca_mca_bin_63425_contig_58574_409_1524. KEGG R00086; MetaNetX MNXR96131.
- H2O + NAD + Betaine aldehyde => 2 H+ + NADH + BET in the cytosol. p-cumic alcohol:NAD+ oxidoreductase (EC 1.2.1.8), encoded by mca_mca_bin_63425_contig_75396_1847_3241. KEGG R02565; MetaNetX MNXR96237.
- H2O + NADP + Betaine aldehyde <=> 2 H+ + NADPH + BET in the cytosol. p-Cumic alcohol:NADP+ oxidoreductase (EC 1.2.1.8), encoded by mca_mca_bin_63425_contig_75396_1847_3241. KEGG R02566; MetaNetX MNXR96238.